Organism: Escherichia coli 536
Category: Metabolite Pathway / Metabolic
Propagated by homology from SMP0002057

Summary:
This pathway demonstrates the biosynthesis of tetrahydromonapterin in E.coli. However, it is still unclear about biological role of tetrahydromonapterin. GTP cyclohydrolase 1 generates formic acid and 7,8-dihydroneopterin 3'-triphosphate with cofactor GTP and water. 7,8-dihydroneopterin 3'-triphosphate is converted to dihydromonapterin-triphosphate by d-erythro-7,8-dihydroneopterin triphosphate epimerase (folX). Later, dihydromonapterin-triphosphate is hydroxylated to dihydromethysticin, and eventually form tetrahydromonapterin via dihydromonapterin reductase (folM) with cofactor NADPH.

References:
PMID 1665332, PMID 8304099, PMID 9278503

Pathway: Tetrahydromonapterin Biosynthesis (SMP0469760)